ala,asp,glu metabolism in an organism or community that the file does not name
Subsystem of ELEG2014-04.16 (ImNotaGit/MTA), a genome-scale metabolic model of an organism or community that the file does not name. It holds 20 reactions and 19 genes.

reaction | equation | compartment | EC | gene rule | PMID
R_SSAL_c: Succinate-semialdehyde dehydrogenase | H2O + succinate semialdehyde + NAD+ ⇌ 2 H+ + NADH + succinate | cytosol | 1.2.1.24 | alh-7 | -
R_GLUN_m: Glutaminase | H2O + L-glutamine ⇌ ammonia + H+ + L-glutamate | mitochondrion | 3.5.1.2 | DH11.1 | -
R_GLUD_m: glutamate dehydrogenase | H2O + L-glutamate + NAD+ ⇌ 2-oxoglutarate + ammonia + 2 H+ + NADH | mitochondrion | 1.4.1.2 | ZK829.4 | -
R_ALATA_L_m: Alanine aminotransferase | 2-oxoglutarate + L-alanine ⇌ L-glutamate + pyruvate | mitochondrion | 2.6.1.2 | C32F10.8 | -
R_GLUDC_m: Glutamate decarboxylase | H+ + L-glutamate ⇌ CO2 + 4-aminobutyrate | mitochondrion | 4.1.1.15 | unc-25 | -
R_RXN_6902_m: RXN 6902 m | 4-aminobutyrate + pyruvate ⇌ succinate semialdehyde + L-alanine | mitochondrion | 2.6.1.19 | gta-1 | -
R_SSAL_m: Succinate-semialdehyde dehydrogenase | H2O + succinate semialdehyde + NAD+ ⇌ 2 H+ + NADH + succinate | mitochondrion | 1.2.1.24 | alh-7 | -
R_ABTA_m: 4-aminobutyrate aminotransferase | 2-oxoglutarate + 4-aminobutyrate ⇌ succinate semialdehyde + L-glutamate | mitochondrion | 2.6.1.19 | gta-1 | -
R_GLUDy_m: glutamate dehydrogenase (NADP+) | H2O + L-glutamate + NADP+ ⇌ 2-oxoglutarate + ammonia + 2 H+ + NADPH | mitochondrion | 1.4.1.4 | ZK829.4 | -
R_GLUD_c: glutamate dehydrogenase | H2O + L-glutamate + NAD+ ⇌ 2-oxoglutarate + ammonia + 2 H+ + NADH | cytosol | 1.4.1.2 | ZK829.4 | -
R_GLUS_c: glutamate synthase (NADH) | 2 L-glutamate + NAD+ ⇌ 2-oxoglutarate + H+ + L-glutamine + NADH | cytosol | 1.4.1.14 | W07E11.1 | -
R_GLUSy_c: glutamate synthase (NADPH) | 2-oxoglutarate + H+ + L-glutamine + NADPH → 2 L-glutamate + NADP+ | cytosol | 1.4.1.13 | W07E11.1 | -
R_GLNS_c: Glutamate--ammonia ligase | ammonia + L-glutamate + ATP → phosphate + H+ + L-glutamine + ADP | cytosol | 6.3.1.2 | (gln-3) or (gln-1) or (gln-5) or (gln-6) or (gln-2) or (gln-2) or (gln-2) | -
R_ASNS1_c: asparagine synthetase (glutamine-hydrolysing) | H2O + L-glutamine + L-aspartate + ATP → diphosphate + 2 H+ + L-asparagine + L-glutamate + AMP | cytosol | 6.3.5.4 | (M02D8.4) or (asns-1) | -
R_ASNN_c: Asparaginase | H2O + L-asparagine ⇌ ammonia + H+ + L-aspartate | cytosol | 3.5.1.1 | C27A7.5 | -
R_ASPARTATE_RACEMASE_RXN_c: aspartate racemase | L-aspartate → D-aspartate | cytosol | 5.1.1.13 | - | -
R_DASPO1p_c: D-aspartate oxidase | H2O + D-aspartate + oxygen → oxaloacetate + hydrogen peroxide + ammonia + H+ | cytosol | 1.4.3.1 | (C47A10.5) or (F18E3.7) | -
R_ALATA_L_c: Alanine aminotransferase | 2-oxoglutarate + L-alanine ⇌ L-glutamate + pyruvate | cytosol | 2.6.1.2 | C32F10.8 | -
R_GLUN_c: Glutaminase | H2O + L-glutamine ⇌ ammonia + H+ + L-glutamate | cytosol | 3.5.1.2 | (C09F9.3) or (DH11.1) or (F30F8.2) | -
R_GLUDy_c: glutamate dehydrogenase (NADP+) | H2O + L-glutamate + NADP+ ⇌ 2-oxoglutarate + ammonia + 2 H+ + NADPH | cytosol | 1.4.1.4 | ZK829.4 | -

Genes: ZK829.4, M02D8.4, asns-1, gta-1, alh-7, C27A7.5, C47A10.5, F18E3.7, unc-25, gln-3, gln-1, gln-5, gln-6, gln-2, W07E11.1, C32F10.8, DH11.1, C09F9.3, F30F8.2